E. coli pgi21h (JBEI/jqmm): Folate Metabolism
Organism: Escherichia coli str. K-12 substr. MG1655
6 reactions and 8 genes.

reaction | equation | compartment | EC | gene rule | PMID
Glycolaldehyde dehydrogenase | Glycolaldehyde + H2O + NAD+ → Glycolate + 2 H + Nicotinamide adenine dinucleotide reduced | cytosol | 1.2.1.21 | aldA | -
Formyltetrahydrofolate deformylase | 10 Formyltetrahydrofolate + H2O → Formate + H + 5 6 7 8 Tetrahydrofolate | cytosol | 3.5.1.10 | purU | -
Glycine Cleavage System | Glycine + NAD+ + 5 6 7 8 Tetrahydrofolate → CO2 + 5 10 Methylenetetrahydrofolate + Nicotinamide adenine dinucleotide reduced + Ammonium | cytosol | 1.4.4.2, 1.8.1.4, 2.1.2.10 | gcvH and gcvP and gcvT and lpd | -
Methylenetetrahydrofolate dehydrogenase (NADP) | 5 10 Methylenetetrahydrofolate + NADP+ ⇌ H + 5 10 Methenyltetrahydrofolate + Nicotinamide adenine dinucleotide phosphate reduced | cytosol | 1.5.1.5 | folD | -
Methenyltetrahydrofolate cyclohydrolase | H2O + 5 10 Methenyltetrahydrofolate ⇌ 10 Formyltetrahydrofolate | cytosol | 1.5.1.15, 3.5.4.9 | folD | -
5,10-methylenetetrahydrofolate reductase (NADH) | H + 5 10 Methylenetetrahydrofolate + Nicotinamide adenine dinucleotide reduced → 5 Methyltetrahydrofolate + NAD+ | cytosol | 1.5.1.20 | metF | -